One subsystem of KBase model GCF_000024265.1, a genome-scale metabolic model of Eggerthella lenta DSM 2243: 11 reactions and 8 genes.
The model file names no subsystems; reactions are grouped by the subsystem or pathway that their identifiers have in BiGG, VMH, KEGG or MetaCyc, so a group may be only a fragment of its pathway.

1. CoA:apo-[acyl-carrier-protein] pantetheinephosphotransferase, EC 2.7.8.-, 2.7.8.7
   CoA + apo-ACP ⇌ Adenosine 3-5-bisphosphate + ACP  (cytosol)
   Genes: ELEN_RS11100
   KEGG R01625

2. ATP:pantothenate 4'-phosphotransferase, EC 2.7.1.33
   ATP + PAN ⇌ ADP + H+ + 4-phosphopantothenate  (cytosol)
   Genes: ELEN_RS08620 and ELEN_RS14365
   KEGG R03018

3. (R)-4'-Phosphopantothenate:L-cysteine ligase, EC 6.3.2.5
   CTP + L-Cysteine + 4-phosphopantothenate → PPi + CMP + 2 H+ + (R)-4'-Phosphopantothenoyl-L-cysteine  (cytosol)
   Genes: ELEN_RS07810
   KEGG R04231

4. N-[(R)-4'-Phosphopantothenoyl]-L-cysteine carboxy-lyase, EC 4.1.1.36
   H+ + (R)-4'-Phosphopantothenoyl-L-cysteine → CO2 + Phosphopantetheine  (cytosol)
   Genes: ELEN_RS07810
   KEGG R03269

5. ATP:pantetheine-4'-phosphate adenylyltransferase, EC 2.7.7.3
   ATP + Phosphopantetheine ⇌ PPi + Dephospho-CoA  (cytosol)
   Genes: ELEN_RS06780
   KEGG R03035

6. ATP:dephospho-CoA 3'-phosphotransferase, EC 2.7.1.24
   ATP + Dephospho-CoA → ADP + CoA + H+  (cytosol)
   Genes: ELEN_RS12640
   KEGG R00130

7. (R)-4'-Phosphopantothenate:L-cysteine ligase, EC 6.3.2.5, 6.3.2.51
   ATP + L-Cysteine + 4-phosphopantothenate → PPi + AMP + 2 H+ + (R)-4'-Phosphopantothenoyl-L-cysteine  (cytosol)
   Genes: ELEN_RS07810
   KEGG R04230

8. (R)-Pantoate:NADP+ 2-oxidoreductase, EC 1.1.1.169
   NADP + Pantoate ⇌ NADPH + H+ + 2-Dehydropantoate  (cytosol)
   Genes: ELEN_RS09385
   KEGG R02472

9. 2,3-Dihydroxy-3-methylbutanoate:NADP+ oxidoreductase (isomerizing), EC 1.1.1.86
   NADPH + H+ + ALCTT ⇌ NADP + 2,3-Dihydroxy-isovalerate  (cytosol)
   Genes: ELEN_RS09385
   KEGG R03051

10. 2,3-Dihydroxy-3-methylbutanoate hydro-lyase, EC 4.2.1.9
   2,3-Dihydroxy-isovalerate → H2O + 3-Methyl-2-oxobutanoate  (cytosol)
   Genes: ELEN_RS09400
   KEGG R01209

11. 5,10-Methylenetetrahydrofolate:3-methyl-2-oxobutanoate hydroxymethyltransferase, EC 2.1.2.11
   H2O + 3-Methyl-2-oxobutanoate + 5-10-Methylenetetrahydrofolate → Tetrahydrofolate + 2-Dehydropantoate  (cytosol)
   KEGG R01226

Subsystem: Pantothenate and CoA biosynthesis